Pathway: Biosynthesis of nucleotide sugars - Chryseobacterium arthrosphaerae
KEGG pathway carh01250
Organism: Chryseobacterium arthrosphaerae (Prokaryotes > Bacteria > Bacteroidota > Chryseobacterium)
Genes are placed on KEGG's reference pathway by orthology. The organism may not use every step.
Class: Pathway map

## UDP-ManNAc3NAcA biosynthesis, UDP-GlcNAc => UDP-ManNAc3NAcA (module M01035, complete in this genome)
1) UDP-N-acetyl-alpha-D-glucosamine => UDP-N-acetyl-2-amino-2-deoxy-D-glucuronate. UDP-N-acetyl-alpha-D-glucosamine + 2 NAD+ + H2O <=> UDP-N-acetyl-2-amino-2-deoxy-D-glucuronate + 2 NADH + 2 H+ (R00421, EC 1.1.1.136). Catalysed by UDP-N-acetyl-D-glucosamine/UDP-N-acetyl-D-galactosamine dehydrogenase: EGY05_16515.
2) UDP-N-acetyl-2-amino-2-deoxy-D-glucuronate => UDP-2-acetamido-2-deoxy-alpha-D-ribo-hex-3-uluronate. UDP-N-acetyl-2-amino-2-deoxy-D-glucuronate + NAD+ <=> UDP-2-acetamido-2-deoxy-alpha-D-ribo-hex-3-uluronate + NADH + H+ (R10140, EC 1.1.1.335). Catalysed by UDP-N-acetyl-2-amino-2-deoxyglucuronate dehydrogenase: EGY05_16495.
3) UDP-2-acetamido-2-deoxy-alpha-D-ribo-hex-3-uluronate => UDP-2-acetamido-3-amino-2,3-dideoxy-alpha-D-glucuronate. UDP-2-acetamido-2-deoxy-alpha-D-ribo-hex-3-uluronate + L-Glutamate <=> UDP-2-acetamido-3-amino-2,3-dideoxy-alpha-D-glucuronate + 2-Oxoglutarate (R10141, EC 2.6.1.98). Catalysed by UDP-2-acetamido-2-deoxy-ribo-hexuluronate aminotransferase: EGY05_05725, EGY05_16505.
4) UDP-2-acetamido-3-amino-2,3-dideoxy-alpha-D-glucuronate => UDP-2,3-diacetamido-2,3-dideoxy-alpha-D-glucuronate. Acetyl-CoA + UDP-2-acetamido-3-amino-2,3-dideoxy-alpha-D-glucuronate <=> CoA + UDP-2,3-diacetamido-2,3-dideoxy-alpha-D-glucuronate (R10100, EC 2.3.1.201). Catalysed by UDP-2-acetamido-3-amino-2,3-dideoxy-glucuronate N-acetyltransferase: EGY05_16500.
5) UDP-2,3-diacetamido-2,3-dideoxy-alpha-D-glucuronate <=> UDP-2,3-diacetamido-2,3-dideoxy-alpha-D-mannuronate (R09600, EC 5.1.3.23). Catalysed by UDP-GlcNAc3NAcA epimerase: EGY05_16490.

## CMP-KDO biosynthesis, ribulose-5P => CMP-KDO (module M00063, complete in this genome)
1) D-Ribulose 5-phosphate => D-Arabinose 5-phosphate. D-Arabinose 5-phosphate <=> D-Ribulose 5-phosphate (R01530, EC 5.3.1.13). Catalysed by arabinose-5-phosphate isomerase: EGY05_10735.
2) D-Arabinose 5-phosphate => 3-Deoxy-D-manno-octulosonate 8-phosphate. 3-Deoxy-D-manno-octulosonate 8-phosphate + Orthophosphate <=> Phosphoenolpyruvate + D-Arabinose 5-phosphate + H2O (R03254, EC 2.5.1.55). Catalysed by 2-dehydro-3-deoxyphosphooctonate aldolase (KDO 8-P synthase): EGY05_09820.
3) 3-Deoxy-D-manno-octulosonate 8-phosphate => 3-Deoxy-D-manno-octulosonate. 3-Deoxy-D-manno-octulosonate 8-phosphate + H2O <=> 3-Deoxy-D-manno-octulosonate + Orthophosphate (R03350, EC 3.1.3.45). Catalysed by 3-deoxy-D-manno-octulosonate 8-phosphate phosphatase (KDO 8-P phosphatase): EGY05_21780.
4) 3-Deoxy-D-manno-octulosonate => CMP-3-deoxy-D-manno-octulosonate. CTP + 3-Deoxy-D-manno-octulosonate <=> Diphosphate + CMP-3-deoxy-D-manno-octulosonate (R03351, EC 2.7.7.38). Catalysed by 3-deoxy-manno-octulosonate cytidylyltransferase (CMP-KDO synthetase): kdsB (EGY05_09910).

## dTDP-L-Rha biosynthesis, Glc-1P => dTDP-L-Rha (module M00793, complete in this genome)
1) D-Glucose 1-phosphate => dTDP-glucose. dTTP + D-Glucose 1-phosphate <=> Diphosphate + dTDP-glucose (R02328, EC 2.7.7.24). Catalysed by glucose-1-phosphate thymidylyltransferase: EGY05_00315, rfbA (EGY05_23680).
2) dTDP-glucose => dTDP-4-oxo-6-deoxy-D-glucose. dTDP-glucose <=> dTDP-4-oxo-6-deoxy-D-glucose + H2O (R06513, EC 4.2.1.46). Catalysed by dTDP-glucose 4,6-dehydratase: rfbB (EGY05_23685).
3) dTDP-4-oxo-6-deoxy-D-glucose <=> dTDP-4-dehydro-beta-L-rhamnose (R06514, EC 5.1.3.13). Catalysed by dTDP-4-dehydrorhamnose 3,5-epimerase: rfbC (EGY05_16370).
4) dTDP-4-dehydro-beta-L-rhamnose => dTDP-L-rhamnose. dTDP-L-rhamnose + NADP+ <=> dTDP-4-dehydro-beta-L-rhamnose + NADPH + H+ (R02777, EC 1.1.1.133). Catalysed by dTDP-4-dehydrorhamnose reductase: rfbD (EGY05_19880).

## UDP-L-FucNAc biosynthesis, UDP-GlcNAc => UDP-L-FucNAc (module M00923, complete in this genome)
1) UDP-N-acetyl-alpha-D-glucosamine => UDP-2-acetamido-2,6-dideoxy-beta-L-arabino-hexos-4-ulose. UDP-N-acetyl-alpha-D-glucosamine <=> UDP-2-acetamido-2,6-dideoxy-beta-L-arabino-hexos-4-ulose + H2O (R09697, EC 4.2.1.115). Catalysed by UDP-N-acetylglucosamine 4,6-dehydratase: EGY05_16425.
2) UDP-2-acetamido-2,6-dideoxy-beta-L-arabino-hexos-4-ulose <=> UDP-2-acetamido-2,6-dideoxy-beta-L-lyxo-4-hexulose (R12553, EC 1.1.1.367). Catalysed by UDP-2-acetamido-2,6-beta-L-arabino-hexul-4-ose reductase: EGY05_16415.
3) UDP-2-acetamido-2,6-dideoxy-beta-L-lyxo-4-hexulose => UDP-2-acetamido-2,6-dideoxy-beta-L-talose. UDP-2-acetamido-2,6-dideoxy-beta-L-lyxo-4-hexulose + NADPH + H+ <=> UDP-2-acetamido-2,6-dideoxy-beta-L-talose + NADP+ (R12552, EC 1.1.1.367). Catalysed by UDP-2-acetamido-2,6-beta-L-arabino-hexul-4-ose reductase: EGY05_16415.
4) UDP-2-acetamido-2,6-dideoxy-beta-L-talose <=> UDP-N-acetyl-beta-L-fucosamine (R10676, EC 5.1.3.28). Catalysed by UDP-N-acetyl-L-fucosamine synthase: EGY05_16405.

## UDP-Gal biosynthesis, Gal => UDP-Gal (module M00554, complete in this genome)
1) alpha-D-Galactose => alpha-D-Galactose 1-phosphate. ATP + alpha-D-Galactose <=> ADP + alpha-D-Galactose 1-phosphate (R01092, EC 2.7.1.6). Catalysed by galactokinase: galK (EGY05_13120).
2) alpha-D-Galactose 1-phosphate => UDP-alpha-D-galactose. UDP-glucose + alpha-D-Galactose 1-phosphate <=> D-Glucose 1-phosphate + UDP-alpha-D-galactose (R00955, EC 2.7.7.12). Catalysed by UDPglucose--hexose-1-phosphate uridylyltransferase: EGY05_13115.

## GDP-L-Fuc biosynthesis, GDP-Man => GDP-L-Fuc (module M01016, complete in this genome)
1) GDP-mannose => GDP-4-dehydro-6-deoxy-D-mannose. GDP-mannose <=> GDP-4-dehydro-6-deoxy-D-mannose + H2O (R00888, EC 4.2.1.47). Catalysed by GDPmannose 4,6-dehydratase: gmd (EGY05_23595).
2) GDP-4-dehydro-6-deoxy-D-mannose => GDP-L-fucose. GDP-L-fucose + NADP+ <=> GDP-4-dehydro-6-deoxy-D-mannose + NADPH + H+ (R05692, EC 1.1.1.271). Catalysed by GDP-L-fucose synthase: EGY05_23600.

## UDP-GlcA/GalA biosynthesis, UDP-Glc => UDP-GlcA => UDP-GalA (module M00999, complete in this genome)
1) UDP-glucose => UDP-glucuronate. UDP-glucose + H2O + 2 NAD+ <=> UDP-glucuronate + 2 NADH + 2 H+ (R00286, EC 1.1.1.22). Catalysed by UDPglucose 6-dehydrogenase: EGY05_23690.
2) UDP-glucuronate <=> UDP-D-galacturonate (R01385, EC 5.1.3.6). Catalysed by UDP-glucuronate 4-epimerase: EGY05_21095.

## UDP-MurNAc biosynthesis, Fru-6P => UDP-MurNAc (module M00995, partly present)
1) D-Fructose 6-phosphate => D-Glucosamine 6-phosphate. L-Glutamine + D-Fructose 6-phosphate <=> L-Glutamate + D-Glucosamine 6-phosphate (R00768, EC 2.6.1.16). Catalysed by glutamine---fructose-6-phosphate transaminase (isomerizing): glmS (EGY05_02030).
2) D-Glucosamine 6-phosphate => alpha-D-Glucosamine 1-phosphate. Reaction R02060. No gene is listed for this step.
3) alpha-D-Glucosamine 1-phosphate => N-Acetyl-alpha-D-glucosamine 1-phosphate. Reaction R05332. No gene is listed for this step.
4) N-Acetyl-alpha-D-glucosamine 1-phosphate => UDP-N-acetyl-alpha-D-glucosamine. Reaction R00416. No gene is listed for this step.
5) UDP-N-acetyl-alpha-D-glucosamine => UDP-N-acetyl-3-(1-carboxyvinyl)-D-glucosamine. Phosphoenolpyruvate + UDP-N-acetyl-alpha-D-glucosamine <=> UDP-N-acetyl-3-(1-carboxyvinyl)-D-glucosamine + Orthophosphate (R00660, EC 2.5.1.7). Catalysed by UDP-N-acetylglucosamine 1-carboxyvinyltransferase: murA (EGY05_17270).
6) UDP-N-acetyl-3-(1-carboxyvinyl)-D-glucosamine => UDP-N-acetylmuramate. UDP-N-acetylmuramate + NAD+ <=> UDP-N-acetyl-3-(1-carboxyvinyl)-D-glucosamine + NADH + H+ (R03191, EC 1.3.1.98). Catalysed by UDP-N-acetylmuramate dehydrogenase: EGY05_17340. Alternatively: UDP-N-acetylmuramate + NADP+ <=> UDP-N-acetyl-3-(1-carboxyvinyl)-D-glucosamine + NADPH + H+ (R03192, EC 1.3.1.98). Catalysed by UDP-N-acetylmuramate dehydrogenase: EGY05_17340.

## GDP-D-Rha4N biosynthesis, Fru-6P => GDP-D-Rha4N (module M01006, partly present)
1) D-Fructose 6-phosphate <=> D-Mannose 6-phosphate. Reaction R00772. No gene is listed for this step.
2) D-Mannose 6-phosphate <=> D-Mannose 1-phosphate (R01818, EC 5.4.2.8). Catalysed by phosphomannomutase: glmM (EGY05_21595).
3) D-Mannose 1-phosphate => GDP-mannose. GTP + D-Mannose 1-phosphate <=> Diphosphate + GDP-mannose (R00885, EC 2.7.7.13). Catalysed by mannose-1-phosphate guanylyltransferase: EGY05_22085.
4) GDP-mannose => GDP-4-dehydro-6-deoxy-D-mannose. Reaction R00888 (gmd), as in step 1 of module M01016.
5) GDP-4-dehydro-6-deoxy-D-mannose => GDP-4-amino-4,6-dideoxy-alpha-D-mannose. Reaction R10460. No gene is listed for this step.

## UDP-MurNAc biosynthesis, anhMurNAc => UDP-MurNAc (module M00996, partly present)
1) 1,6-Anhydro-N-acetyl-beta-muramate => N-Acetylmuramic acid 6-phosphate. ATP + 1,6-Anhydro-N-acetyl-beta-muramate + H2O <=> ADP + N-Acetylmuramic acid 6-phosphate (R12755, EC 2.7.1.170). Catalysed by anhydro-N-acetylmuramic acid kinase: EGY05_14860.
2) N-Acetylmuramic acid 6-phosphate => N-Acetylmuramate. Reaction R11785. No gene is listed for this step.
3) N-Acetylmuramate => N-Acetylmuramic acid alpha-1-phosphate. N-Acetylmuramate + ATP <=> N-Acetylmuramic acid alpha-1-phosphate + ADP (R11024, EC 2.7.1.221). Catalysed by N-acetylmuramate 1-kinase: EGY05_23355.
4) N-Acetylmuramic acid alpha-1-phosphate => UDP-N-acetylmuramate. N-Acetylmuramic acid alpha-1-phosphate + UTP <=> UDP-N-acetylmuramate + Diphosphate (R11025, EC 2.7.7.99). Catalysed by N-acetyl-alpha-D-muramate 1-phosphate uridylyltransferase: EGY05_23340.

## UDP-Glc biosynthesis, Glc => UDP-Glc (module M00549, partly present)
1) alpha-D-Glucose => alpha-D-Glucose 6-phosphate. ATP + alpha-D-Glucose <=> ADP + alpha-D-Glucose 6-phosphate (R01786, EC 2.7.1.2). Catalysed by glucokinase: EGY05_04155; glucokinase: EGY05_21130.
2) alpha-D-Glucose 6-phosphate => D-Glucose 1-phosphate. D-Glucose 1-phosphate <=> alpha-D-Glucose 6-phosphate (R00959, EC 5.4.2.2). Catalysed by phosphoglucomutase: EGY05_09930.
3) D-Glucose 1-phosphate => UDP-glucose. Reaction R00289. No gene is listed for this step.

## Further reactions
  UDP-N-acetyl-D-galactosamine => UDP-N-acetyl-D-galactosaminuronic acid. UDP-N-acetyl-D-galactosamine + 2 NAD+ + H2O <=> UDP-N-acetyl-D-galactosaminuronic acid + 2 NADH + 2 H+ (R06894, EC 1.1.1.-). Catalysed by UDP-N-acetyl-D-glucosamine/UDP-N-acetyl-D-galactosamine dehydrogenase: EGY05_16515.
  UDP-glucose <=> UDP-alpha-D-galactose (R00291, EC 5.1.3.2). Catalysed by UDP-glucose 4-epimerase: galE (EGY05_05735), EGY05_23655.
  D-Glucose 1-phosphate => ADP-glucose. ATP + D-Glucose 1-phosphate <=> Diphosphate + ADP-glucose (R00948, EC 2.7.7.27). Catalysed by glucose-1-phosphate adenylyltransferase: EGY05_10440.
  alpha-D-Glucose 6-phosphate <=> D-Fructose 6-phosphate (R13199, EC 5.3.1.9). Catalysed by glucose-6-phosphate isomerase: EGY05_20565.
  N-Acetyl-D-glucosamine => N-Acetyl-alpha-D-glucosamine 1-phosphate. N-Acetyl-D-glucosamine + ATP <=> N-Acetyl-alpha-D-glucosamine 1-phosphate + ADP (R08968, EC 2.7.1.162, 2.7.1.-). Catalysed by N-acetylmuramate 1-kinase: EGY05_23355.
  D-Fructose => D-Fructose 6-phosphate. ATP + D-Fructose <=> ADP + D-Fructose 6-phosphate (R00760, EC 2.7.1.4). Catalysed by fructokinase: EGY05_03855, EGY05_11760.

## Modules complete in this genome
  CMP-KDO biosynthesis, ribulose-5P => CMP-KDO (M00063)
  UDP-Gal biosynthesis, Gal => UDP-Gal (M00554)
  dTDP-L-Rha biosynthesis, Glc-1P => dTDP-L-Rha (M00793)
  UDP-L-FucNAc biosynthesis, UDP-GlcNAc => UDP-L-FucNAc (M00923)
  GDP-L-Fuc biosynthesis, GDP-Man => GDP-L-Fuc (M01016)
  UDP-GlcA/GalA biosynthesis, UDP-Glc => UDP-GlcA => UDP-GalA (M00999)
  UDP-ManNAc3NAcA biosynthesis, UDP-GlcNAc => UDP-ManNAc3NAcA (M01035)
